Reactions with no subsystem in Blautia nov ERR1022306
Subsystem of AGORA2 Blautia nov ERR1022306, a genome-scale metabolic model of Blautia nov ERR1022306, version 2.01. It holds 6 reactions and 10 genes.

1. ATP synthase (four protons for one ATP) (ATPS4), EC 3.6.3.14
   ADP [cytosol] + 4 H+ [extracellular space] + phosphate [cytosol] → ATP [cytosol] + H2O [cytosol] + 3 H+ [cytosol]
   Genes: ERR1022306.contigs.RAST.CDS.2631 and unknown gene and ERR1022306.contigs.RAST.CDS.2634 and ERR1022306.contigs.RAST.CDS.2633 and unknown genes and ERR1022306.contigs.RAST.CDS.2630 and ERR1022306.contigs.RAST.CDS.2632 and unknown gene

2. cytochrome oxidase bd (ubiquinol-8: 2 protons) (CYTBD), EC 1.10.3.14
   2 H+ [cytosol] + 0.5 O2 [cytosol] + Ubiquinol-8 [cytosol] → H2O [cytosol] + 2 H+ [extracellular space] + Ubiquinone-8 [cytosol]
   Genes: unknown genes and (ERR1022306.contigs.RAST.CDS.1204 or ERR1022306.contigs.RAST.CDS.3432) and (ERR1022306.contigs.RAST.CDS.157 or ERR1022306.contigs.RAST.CDS.1166)

3. NADH dehydrogenase (menaquinone-8 & 0 protons) (NADH10), EC 1.6.5.3
   H+ + Menaquinone 8 + NADH → Menaquinol 8 + NAD+  (cytosol)
   Genes: ERR1022306.contigs.RAST.CDS.213

4. NADH dehydrogenase (ubiquinone-8 ) (NADH5), EC 1.6.5.3
   H+ + NADH + Ubiquinone-8 → NAD+ + Ubiquinol-8  (cytosol)
   Genes: ERR1022306.contigs.RAST.CDS.213

5. NADH dehydrogenase (demethylmenaquinone-8 & 0 protons) (NADH9), EC 1.6.5.3
   2-Demethylmenaquinone 8 + H+ + NADH → 2-Demethylmenaquinol 8 + NAD+  (cytosol)
   Genes: ERR1022306.contigs.RAST.CDS.213

6. bio1
   0.0030965 10-Formyltetrahydrofolate + 0.0030965 2-Demethylmenaquinone 8 + 0.0030965 5-Methyltetrahydrofolate + 0.0030965 acyl carrier protein + 0.025011 Peptidoglycan polymer (n subunits) + 0.0030965 Adenosylcobalamin + 0.42793 L-alanine + 0.0030965 S-Adenosyl-L-methionine + 0.2467 L-arginine + 0.20083 L-asparagine + 0.20083 L-aspartate + 40.1102 ATP + 0.0030965 calcium(2+) + 0.0030965 Chloride + 0.010648 cardiolipin (tetraoctadecanoyl, n-C18:0) + 0.010648 cardiolipin (14-methyl-hexadecanoyl, anteiso-C17) + 0.010648 cardiolipin (15-methyl-hexadecanoyl, iso-C17) + 0.0030965 CoA + 0.0030965 Co2+ + 0.084104 CTP + 0.0030965 Cu2+ + 0.076147 L-cysteine + 0.017962 dATP + 0.014082 dCTP + 0.014082 dGTP + DNA replication + 0.017962 dTTP + 0.0030965 FAD + 0.0030965 Fe2+ + 0.0030965 Fe3+ + 0.21909 L-glutamine + 0.21909 L-glutamate + 0.50987 Glycine + 0.001806 glycerol teichoic acid (n=45), linked, unsubstituted + 0.001806 glycerol teichoic acid (n=45), linked, D-ala substituted + 0.001806 glycerol teichoic acid (n=45), linked, glucose substituted + 0.0030965 Reduced glutathione + 0.13541 GTP + 35.5403 H2O + 0.079264 L-histidine + 0.2418 L-isoleucine + 0.0030965 potassium + 0.37539 L-leucine + 0.28544 L-lysine + 0.1278 L-methionine + 0.0030965 magnesium + 0.0030965 Mn2+ + 0.0030965 Menaquinone 8 + 0.0030965 NAD+ + 0.0030965 NADP+ + 0.010648 phosphatidylethanolamine (dioctadecanoyl, n-C18:0) + 0.010648 Phosphatidylethanolamine (14-methyl-hexadecanoyl, anteiso-C17) + 0.010648 Phosphatidylethanolamine (15-methyl-hexadecanoyl, iso-C17) + 0.010648 Phosphatidylglycerol (dioctadecanoyl, n-C18:0) + 0.010648 Phosphatidylglycerol (14-methyl-hexadecanoyl, anteiso-C17) + 0.010648 Phosphatidylglycerol (15-methyl-hexadecanoyl, iso-C17) + 0.15452 L-phenylalanine + 0.0030965 Protoheme + 0.18435 L-proline + Protein biosynthesis + 0.0030965 Putrescine + 0.0030965 Pyridoxal 5-phosphate + 0.0030965 Ubiquinone-8 + 0.0030965 Riboflavin + RNA transcription + 0.17946 L-serine + 0.0030965 Siroheme + 0.0030965 sulfate + 0.0030965 Spermidine + 0.001885 minor teichoic acid (acetylgalactosamine glucose phosphate, n=30) + 0.001806 teichuronic acid (GlcA + GalNac, 45 repeating unit) + 0.0030965 5,6,7,8-Tetrahydrofolate + 0.0030965 Thiamine diphosphate + 0.21107 L-threonine + 0.047202 L-tryptophan + 0.12068 L-tyrosine + 0.025011 Undecaprenyl diphosphate + 0.001806 UDP-D-glucuronate + 0.090832 UTP + 0.35223 L-valine + 0.0030965 Zinc → 0.025011 Peptidoglycan polymer (n-1 subunits) + 40 ADP + 0.0030965 apoprotein + Produced biomass + 0.0030965 Cobinamide + 0.0030965 5,6-Dimethylbenzimidazole + 40 H+ + 39.9969 phosphate + 0.48461 Diphosphate  (cytosol)